Pathway: Metabolic pathways - Thermosynechococcus sichuanensis (part 4 of 4)
KEGG pathway tsq01100
Organism: Thermosynechococcus sichuanensis (Prokaryotes > Bacteria > Cyanobacteriota > Thermosynechococcus)
Genes are placed on KEGG's reference pathway by orthology. The organism may not use every step.
Only part of this genome's gene assignments is listed here.

[Further reactions]
- L-erythro-4-Hydroxyglutamate <=> L-4-Hydroxyglutamate semialdehyde. L-erythro-4-Hydroxyglutamate + NADH + H+ <=> L-4-Hydroxyglutamate semialdehyde + NAD+ + H2O (R05051, EC 1.2.1.88). Catalysed by RHH-type transcriptional regulator, proline utilization regulon repressor / proline dehydrogenase / delta 1-pyrroline-5-carboxylate dehydrogenase: pruA.
- Glyoxylate <=> Glycolate. Glycolate + Acceptor <=> Glyoxylate + Reduced acceptor (R00476, EC 1.1.99.14). Catalysed by glycolate dehydrogenase FAD-linked subunit: D3A95_10620; glycolate dehydrogenase FAD-binding subunit: D3A95_03080.
- Acetate <=> Acetyl adenylate. ATP + Acetate <=> Diphosphate + Acetyl adenylate (R00316, EC 6.2.1.1). Catalysed by acetyl-CoA synthetase: acs.
- Acetyl adenylate <=> Acetyl-CoA. Acetyl adenylate + CoA <=> AMP + Acetyl-CoA (R00236, EC 6.2.1.1). Catalysed by acetyl-CoA synthetase: acs.
- Pyruvate <=> Acetyl-CoA. Pyruvate + CoA + NAD+ <=> Acetyl-CoA + CO2 + NADH + H+ (R00209, EC 1.2.1.104). Catalysed by pyruvate dehydrogenase E1 component subunit alpha: pdhA (D3A95_01595); dihydrolipoyl dehydrogenase: lpdA; pyruvate dehydrogenase E2 component (dihydrolipoyllysine-residue acetyltransferase): D3A95_12210.
- Pyruvate <=> Acetyl-CoA. Acetyl-CoA + Formate <=> CoA + Pyruvate (R00212, EC 2.3.1.54). Catalysed by formate C-acetyltransferase: pflB (D3A95_04205).
- L-Cysteate <=> 3-Sulfopyruvate. L-Cysteate + 2-Oxoglutarate <=> 3-Sulfopyruvate + L-Glutamate (R02433, EC 2.6.1.1). Catalysed by aspartate aminotransferase: D3A95_08785.
- 3-Sulfinylpyruvate <=> 3-Sulfino-L-alanine. 3-Sulfino-L-alanine + 2-Oxoglutarate <=> 3-Sulfinylpyruvate + L-Glutamate (R02619, EC 2.6.1.1). Catalysed by aspartate aminotransferase: D3A95_08785.
- Mercaptopyruvate <=> L-Cysteine. L-Cysteine + 2-Oxoglutarate <=> Mercaptopyruvate + Glutamate (R00896, EC 2.6.1.1). Catalysed by aspartate aminotransferase: D3A95_08785.
- Phosphoenolpyruvate <=> Pyruvate. Nucleoside triphosphate + Pyruvate <=> NDP + Phosphoenolpyruvate (R02320, EC 2.7.1.40). Catalysed by pyruvate kinase: D3A95_04715, pyk.
- Oxaloacetate <=> L-Aspartate. L-Aspartate + H2O + Oxygen <=> Oxaloacetate + Ammonia + Hydrogen peroxide (R00357, EC 1.4.3.16). Catalysed by L-aspartate oxidase: nadB.
- 2-Oxoglutarate <=> Succinyl-CoA. 2-Oxoglutarate + CoA + NAD+ <=> Succinyl-CoA + CO2 + NADH + H+ (R08549, EC 1.2.1.105). Catalysed by dihydrolipoyl dehydrogenase: lpdA.
- D-Glutamate <=> D-Glutamine. D-Glutamine + H2O <=> D-Glutamate + Ammonia (R01579, EC 3.5.1.2). Catalysed by phosphoribosylformylglycinamidine synthase subunit PurQ / glutaminase: purQ.
- GDP <=> GTP. GTP + Pyruvate <=> GDP + Phosphoenolpyruvate (R00430, EC 2.7.1.40). Catalysed by pyruvate kinase: D3A95_04715, pyk.
- Xanthosine 5'-phosphate <=> Xanthosine. Xanthosine 5'-phosphate + H2O <=> Xanthosine + Orthophosphate (R02719, EC 3.1.3.5). Catalysed by 5'/3'-nucleotidase: surE.
- GTP <=> dGTP. dGTP + Thioredoxin disulfide + H2O <=> GTP + Thioredoxin (R02020, EC 1.17.4.2). Catalysed by ribonucleotide reductase, class II: nrdJ (D3A95_00355).
- dGTP <=> dGMP. dGTP + H2O <=> dGMP + Diphosphate (R01855, EC 3.6.1.-). Catalysed by XTP/dITP diphosphohydrolase: rdgB (D3A95_10490).
- Deoxyguanosine <=> dGMP. dGMP + H2O <=> Deoxyguanosine + Orthophosphate (R01968, EC 3.1.3.5). Catalysed by 5'/3'-nucleotidase: surE.
- Tetrahydrofolate <=> 10-Formyltetrahydrofolate. 10-Formyltetrahydrofolate + H2O <=> Formate + Tetrahydrofolate (R00944, EC 3.5.1.10). Catalysed by formyltetrahydrofolate deformylase: purU (D3A95_00190).
- Adenosine <=> Adenine. Adenosine + Orthophosphate <=> Adenine + alpha-D-Ribose 1-phosphate (R01561, EC 2.4.2.1). Catalysed by purine-nucleoside/S-methyl-5'-thioadenosine phosphorylase / adenosine deaminase: pgeF.
- AMP <=> Adenine. AMP + Diphosphate <=> Adenine + 5-Phospho-alpha-D-ribose 1-diphosphate (R00190, EC 2.4.2.7). Catalysed by adenine phosphoribosyltransferase: D3A95_08890.
- 3',5'-Cyclic AMP <=> AMP. 3',5'-Cyclic AMP + H2O <=> AMP (R00191, EC 3.1.4.53). Catalysed by 3',5'-cyclic-AMP phosphodiesterase: cpdA (D3A95_03530).
- ATP <=> dATP. dATP + Thioredoxin disulfide + H2O <=> ATP + Thioredoxin (R02014, EC 1.17.4.2). Catalysed by ribonucleotide reductase, class II: nrdJ.
- dATP <=> dADP. dATP + Pyruvate <=> dADP + Phosphoenolpyruvate (R01138, EC 2.7.1.40). Catalysed by pyruvate kinase: D3A95_04715, pyk.
- dADP <=> dAMP. ATP + dAMP <=> ADP + dADP (R01547, EC 2.7.4.3). Catalysed by adenylate kinase: D3A95_09840.
- dAMP <=> Deoxyadenosine. dAMP + H2O <=> Deoxyadenosine + Orthophosphate (R02088, EC 3.1.3.5). Catalysed by 5'/3'-nucleotidase: surE.
- Phytyl diphosphate <=> Geranylgeranyl diphosphate. Geranylgeranyl diphosphate + 3 H+ + 3 NADPH <=> Phytyl diphosphate + 3 NADP+ (R02063, EC 1.3.1.83). Catalysed by geranylgeranyl diphosphate/geranylgeranyl-bacteriochlorophyllide a reductase: chlP (D3A95_11385).
- 1-(5'-Phosphoribosyl)-5-amino-4-imidazolecarboxamide <=> 5-Amino-4-imidazolecarboxyamide. 1-(5'-Phosphoribosyl)-5-amino-4-imidazolecarboxamide + Diphosphate <=> 5-Amino-4-imidazolecarboxyamide + 5-Phospho-alpha-D-ribose 1-diphosphate (R04378, EC 2.4.2.7). Catalysed by adenine phosphoribosyltransferase: D3A95_08890.
- Dimethylallyl diphosphate <=> tRNA containing 6-isopentenyladenosine. Dimethylallyl diphosphate + tRNA adenine <=> Diphosphate + tRNA containing 6-isopentenyladenosine (R01122, EC 2.5.1.75). Catalysed by tRNA dimethylallyltransferase: miaA (D3A95_01955).
- 2-Oxobutanoate <=> Propanoyl-CoA. 2-Oxobutanoate + CoA <=> Propanoyl-CoA + Formate (R06987, EC 2.3.1.54). Catalysed by formate C-acetyltransferase: pflB.
- D-Fructose 1-phosphate <=> Glycerone phosphate. D-Fructose 1-phosphate <=> Glycerone phosphate + D-Glyceraldehyde (R02568, EC 4.1.2.13). Catalysed by fructose-bisphosphate aldolase, class II: fba.
- beta-D-Glucose <=> beta-D-Glucose 6-phosphate. ATP + beta-D-Glucose <=> ADP + beta-D-Glucose 6-phosphate (R01600, EC 2.7.1.2). Catalysed by glucokinase: D3A95_11220; glucokinase: D3A95_08795.
- CTP <=> CMP. CTP + H2O <=> CMP + Diphosphate (R00515, EC 3.6.1.-). Catalysed by nucleoside triphosphate pyrophosphatase: maf (D3A95_12195).
- CMP <=> Cytidine. CMP + H2O <=> Cytidine + Orthophosphate (R00511, EC 3.1.3.5). Catalysed by 5'/3'-nucleotidase: surE.
- CDP <=> CMP. ATP + CMP <=> ADP + CDP (R00512, EC 2.7.4.25). Catalysed by pantoate ligase / CMP/dCMP kinase: D3A95_02455.
- CTP <=> dCTP. dCTP + Thioredoxin disulfide + H2O <=> CTP + Thioredoxin (R02022, EC 1.17.4.2). Catalysed by ribonucleotide reductase, class II: nrdJ.
- dUTP <=> UTP. dUTP + Thioredoxin disulfide + H2O <=> UTP + Thioredoxin (R02023, EC 1.17.4.2). Catalysed by ribonucleotide reductase, class II: nrdJ.
- dUDP <=> dUMP. ATP + dUMP <=> ADP + dUDP (R02098, EC 2.7.4.9). Catalysed by dTMP kinase: tmk.
- Protoporphyrin <=> Magnesium protoporphyrin. ATP + Protoporphyrin + Magnesium cation + H2O <=> ADP + Orthophosphate + Magnesium protoporphyrin + 2 H+ (R03877, EC 6.6.1.1). Catalysed by magnesium chelatase subunit D: bchD (D3A95_13005); magnesium chelatase subunit I: bchI (D3A95_11145).
- Links NADPH + Magnesium protoporphyrin monomethyl ester and NADP+ + Divinylprotochlorophyllide. Magnesium protoporphyrin monomethyl ester + 3 NADPH + 3 H+ + 3 Oxygen <=> Divinylprotochlorophyllide + 3 NADP+ + 5 H2O (R10068, EC 1.14.13.81). Catalysed by magnesium-protoporphyrin IX monomethyl ester (oxidative) cyclase: acsF (D3A95_10075), acsF (D3A95_13065).
- Chlorophyllide <=> Chlorophyll a. Chlorophyllide + Phytyl diphosphate <=> Chlorophyll a + Diphosphate (R06284, EC 2.5.1.62). Catalysed by chlorophyll/bacteriochlorophyll a synthase: chlG (D3A95_12070).
- Protochlorophyllide <=> Chlorophyllide. Chlorophyllide + Oxidized ferredoxin + 2 ADP + 2 Orthophosphate <=> Protochlorophyllide + Reduced ferredoxin + 2 ATP + 2 H2O (R06282, EC 1.3.7.7). Catalysed by light-independent protochlorophyllide reductase subunit L: bchL (D3A95_08835).
- Hydroxyproline <=> L-1-Pyrroline-3-hydroxy-5-carboxylate. Hydroxyproline + NAD+ <=> L-1-Pyrroline-3-hydroxy-5-carboxylate + NADH + H+ (R03291, EC 1.5.1.2). Catalysed by pyrroline-5-carboxylate reductase: proC.
- Hydroxyproline <=> L-1-Pyrroline-3-hydroxy-5-carboxylate. Hydroxyproline + NADP+ <=> L-1-Pyrroline-3-hydroxy-5-carboxylate + NADPH + H+ (R03293, EC 1.5.1.2). Catalysed by pyrroline-5-carboxylate reductase: proC.
- alpha-D-Ribose 1-phosphate <=> D-Ribose 5-phosphate (R01057, EC 5.4.2.2). Catalysed by phosphoglucomutase: D3A95_02950.
- UMP <=> UTP. UTP + H2O <=> UMP + Diphosphate (R00662, EC 3.6.1.-). Catalysed by nucleoside triphosphate pyrophosphatase: maf.
- UMP <=> Uridine. UMP + H2O <=> Uridine + Orthophosphate (R00963, EC 3.1.3.5). Catalysed by 5'/3'-nucleotidase: surE.
- UMP <=> Uracil. UMP + Diphosphate <=> Uracil + 5-Phospho-alpha-D-ribose 1-diphosphate (R00966, EC 2.4.2.9). Catalysed by uracil phosphoribosyltransferase: upp (D3A95_10315); pyrimidine operon attenuation protein / uracil phosphoribosyltransferase: pyrR (D3A95_08015).
- Thiamin diphosphate <=> Thiamin monophosphate. Thiamin diphosphate + H2O <=> Thiamin monophosphate + Orthophosphate (R00615, EC 3.6.1.-). Catalysed by ribosome biogenesis GTPase / thiamine phosphate phosphatase: rsgA.
- Thiamin diphosphate <=> Thiamin triphosphate. Thiamin diphosphate + ADP <=> Thiamin triphosphate + AMP (R11319, EC 2.7.4.3). Catalysed by adenylate kinase: D3A95_09840.
- Inositol 1-phosphate <=> myo-Inositol. Inositol 1-phosphate + H2O <=> myo-Inositol + Orthophosphate (R01185, EC 3.1.3.25). Catalysed by myo-inositol-1(or 4)-monophosphatase: D3A95_06975.
- Links Ubiquinol and Ubiquinone. 2 Ubiquinol + Oxygen + 4 H+ <=> 2 Ubiquinone + 2 H2O + 4 H+ (R11325, EC 7.1.1.7). Catalysed by cytochrome bd ubiquinol oxidase subunit II: cydB (D3A95_10765).
- L-Aspartate 4-semialdehyde <=> L-Homocysteine. Hydrogen sulfide + L-Aspartate 4-semialdehyde + 2 Reduced ferredoxin + 2 H+ <=> L-Homocysteine + H2O + 2 Oxidized ferredoxin (R12505, EC 2.8.1.16). Catalysed by L-aspartate semialdehyde sulfurtransferase: D3A95_08755.
- meso-2,6-Diaminoheptanedioate <=> UDP-N-acetylmuramoyl-L-alanyl-gamma-D-glutamyl-meso-2,6-diaminopimelate. ATP + UDP-N-acetylmuramoyl-L-alanyl-D-glutamate + meso-2,6-Diaminoheptanedioate <=> ADP + Orthophosphate + UDP-N-acetylmuramoyl-L-alanyl-gamma-D-glutamyl-meso-2,6-diaminopimelate (R02788, EC 6.3.2.13). Catalysed by UDP-N-acetylmuramoyl-L-alanyl-D-glutamate--2,6-diaminopimelate ligase: D3A95_02150.
- Undecaprenyl-diphospho-N-acetylmuramoyl-L-alanyl-D-glutamyl-meso-2,6-diaminopimeloyl-D-alanyl-D-alanine <=> Undecaprenyl-diphospho-N-acetylmuramoyl-(N-acetylglucosamine)-L-alanyl-D-glutamyl-meso-2,6-diaminopimeloyl-D-alanyl-D-alanine. Undecaprenyl-diphospho-N-acetylmuramoyl-L-alanyl-D-glutamyl-meso-2,6-diaminopimeloyl-D-alanyl-D-alanine + UDP-N-acetyl-alpha-D-glucosamine <=> Undecaprenyl-diphospho-N-acetylmuramoyl-(N-acetylglucosamine)-L-alanyl-D-glutamyl-meso-2,6-diaminopimeloyl-D-alanyl-D-alanine + UDP (R05032, EC 2.4.1.227). Catalysed by UDP-N-acetylglucosamine--N-acetylmuramyl-(pentapeptide) pyrophosphoryl-undecaprenol N-acetylglucosamine transferase: murG (D3A95_10550).
- UDP-glucose <=> Sucrose. UDP-glucose + D-Fructose <=> UDP + Sucrose (R00806, EC 2.4.1.13). Catalysed by sucrose synthase: D3A95_00515.
- Nicotinate D-ribonucleotide <=> Nicotinate D-ribonucleoside. Nicotinate D-ribonucleotide + H2O <=> Nicotinate D-ribonucleoside + Orthophosphate (R03346, EC 3.1.3.5). Catalysed by 5'/3'-nucleotidase: surE.
- dGDP <=> dGTP. dGTP + Pyruvate <=> dGDP + Phosphoenolpyruvate (R01858, EC 2.7.1.40). Catalysed by pyruvate kinase: D3A95_04715, pyk.
- dGDP <=> dGMP. ATP + dGMP <=> ADP + dGDP (R02090, EC 2.7.4.8). Catalysed by guanylate kinase: gmk.
- dCDP <=> dCMP. ATP + dCMP <=> ADP + dCDP (R01665, EC 2.7.4.25). Catalysed by pantoate ligase / CMP/dCMP kinase: D3A95_02455.
- L-Alanine <=> Pyruvate. L-Alanine + NAD+ + H2O <=> Pyruvate + Ammonia + NADH + H+ (R00396, EC 1.4.1.1). Catalysed by alanine dehydrogenase: ald (D3A95_06910).
- Pyridoxal phosphate <=> Pyridoxamine phosphate. Pyridoxamine phosphate + H2O + Oxygen <=> Pyridoxal phosphate + Ammonia + Hydrogen peroxide (R00277, EC 1.4.3.5). Catalysed by pyridoxamine 5'-phosphate oxidase: pdxH.
- O-Phospho-L-serine <=> L-Cysteine. O-Phospho-L-serine + Hydrogen sulfide <=> L-Cysteine + Orthophosphate (R07274, EC 2.5.1.47). Catalysed by cysteine synthase: D3A95_08000, cysK.
- dTTP <=> dTMP. dTTP + H2O <=> dTMP + Diphosphate (R11323, EC 3.6.1.-). Catalysed by nucleoside triphosphate pyrophosphatase: maf.
- Thymidine <=> dTMP. dTMP + H2O <=> Thymidine + Orthophosphate (R01569, EC 3.1.3.5). Catalysed by 5'/3'-nucleotidase: surE.
- 7,8-Diaminononanoate <=> 8-Amino-7-(carboxyamino)nonanoate. 7,8-Diaminononanoate + CO2 <=> 8-Amino-7-(carboxyamino)nonanoate (R12933, EC 6.3.3.3). Catalysed by dethiobiotin synthetase: bioD.
- Urea <=> HCO3-. Urea + 2 H2O <=> HCO3- + 2 Ammonia (R13420, EC 3.5.1.5). Catalysed by urease subunit alpha: ureC (D3A95_09530); urease subunit gamma: ureA (D3A95_04265).
- Maltose <=> D-Glucose. Amylose + n D-Glucose <=> n Maltose (R05196, EC 2.4.1.25). Catalysed by 4-alpha-glucanotransferase: malQ.
- 4a-Hydroxytetrahydrobiopterin <=> Dihydrobiopterin. 4a-Hydroxytetrahydrobiopterin <=> Dihydrobiopterin + H2O (R04734, EC 4.2.1.96). Catalysed by 4a-hydroxytetrahydrobiopterin dehydratase: D3A95_10940.
- L-Ornithine <=> L-Proline. L-Ornithine <=> L-Proline + Ammonia (R00671, EC 4.3.1.12). Catalysed by arginine dihydrolase / ornithine cyclodeaminase: D3A95_08665.
- N-Acylsphingosine <=> Glucosylceramide. Glucosylceramide + H2O <=> D-Glucose + N-Acylsphingosine (R01498, EC 3.2.1.45). Catalysed by non-lysosomal glucosylceramidase: D3A95_00140.
- Propanoate <=> Propanoyl-CoA. ATP + Propanoate + CoA <=> AMP + Diphosphate + Propanoyl-CoA (R00925, EC 6.2.1.1). Catalysed by acetyl-CoA synthetase: acs.
- myo-Inositol 4-phosphate <=> myo-Inositol. myo-Inositol 4-phosphate + H2O <=> myo-Inositol + Orthophosphate (R01186, EC 3.1.3.25). Catalysed by myo-inositol-1(or 4)-monophosphatase: D3A95_06975.
- N-Carbamoylputrescine <=> Putrescine. N-Carbamoylputrescine + H2O <=> Putrescine + CO2 + Ammonia (R01152, EC 3.5.1.53). Catalysed by N-carbamoylputrescine amidase: aguB (D3A95_09900).
- 3,4-Dihydroxymandelaldehyde <=> 3,4-Dihydroxyphenylethyleneglycol. 3,4-Dihydroxyphenylethyleneglycol + NAD+ <=> 3,4-Dihydroxymandelaldehyde + NADH + H+ (R04880, EC 1.1.1.1). Catalysed by acetaldehyde dehydrogenase / alcohol dehydrogenase: adhE.
- L-Glutamate 5-semialdehyde <=> L-Glutamate. L-Glutamate 5-semialdehyde + NAD+ + H2O <=> L-Glutamate + NADH + H+ (R00245, EC 1.2.1.88). Catalysed by RHH-type transcriptional regulator, proline utilization regulon repressor / proline dehydrogenase / delta 1-pyrroline-5-carboxylate dehydrogenase: pruA.
- 3'-Phosphoadenylyl sulfate <=> Adenylyl sulfate. 3'-Phosphoadenylyl sulfate + H2O <=> Adenylyl sulfate + Orthophosphate (R00508, EC 3.1.3.7). Catalysed by 3'(2'), 5'-bisphosphate nucleotidase: D3A95_04495.
- sn-Glycerol 3-phosphate <=> 1-Acyl-sn-glycerol 3-phosphate. Acyl phosphate + sn-Glycerol 3-phosphate <=> 1-Acyl-sn-glycerol 3-phosphate + Orthophosphate (R12241, EC 2.3.1.275). Catalysed by acyl phosphate:glycerol-3-phosphate acyltransferase: plsY (D3A95_00740).
- 1,2-Diacyl-sn-glycerol <=> Phosphatidate. ATP + 1,2-Diacyl-sn-glycerol <=> ADP + Phosphatidate (R02240, EC 2.7.1.107). Catalysed by diacylglycerol kinase (ATP): D3A95_06275.
- N-Acetyl-D-glucosamine 6-phosphate <=> N-Acetylmuramic acid 6-phosphate. (R)-Lactate + N-Acetyl-D-glucosamine 6-phosphate <=> N-Acetylmuramic acid 6-phosphate + H2O (R08555, EC 4.2.1.126). Catalysed by N-acetylmuramic acid 6-phosphate etherase: murQ (D3A95_01610).
- CDP-diacylglycerol <=> Phosphatidylglycerophosphate. CDP-diacylglycerol + sn-Glycerol 3-phosphate <=> CMP + Phosphatidylglycerophosphate (R01801, EC 2.7.8.5). Catalysed by CDP-diacylglycerol---glycerol-3-phosphate 3-phosphatidyltransferase: pgsA (D3A95_01490).
- D-Glucose 6-phosphate <=> D-Glucose. ATP + D-Glucose <=> ADP + D-Glucose 6-phosphate (R00299, EC 2.7.1.2). Catalysed by glucokinase: D3A95_11220; glucokinase: D3A95_08795.
- D-Glucose 6-phosphate <=> D-Fructose 6-phosphate (R00771, EC 5.3.1.9). Catalysed by glucose-6-phosphate isomerase: D3A95_11510.
- Glutathione <=> Cys-Gly. Glutathione + H2O <=> Cys-Gly + L-Glutamate (R00494, EC 3.4.19.13). Catalysed by gamma-glutamyltranspeptidase / glutathione hydrolase: ggt (D3A95_06995).
- Glutathione <=> (5-L-Glutamyl)-L-amino acid. Glutathione + L-Amino acid <=> Cys-Gly + (5-L-Glutamyl)-L-amino acid (R01262, EC 2.3.2.2). Catalysed by gamma-glutamyltranspeptidase / glutathione hydrolase: ggt.
- R-S-Glutathione <=> R-S-Cysteinylglycine. R-S-Glutathione + H2O <=> R-S-Cysteinylglycine + L-Glutamate (R03916, EC 2.3.2.2). Catalysed by gamma-glutamyltranspeptidase / glutathione hydrolase: ggt.
- Glutathione disulfide <=> Glutathione. 2 Glutathione + NADP+ <=> Glutathione disulfide + NADPH + H+ (R00115, EC 1.8.1.7). Catalysed by glutathione reductase (NADPH): gor (D3A95_10730).
- L-Asparagine <=> L-Aspartate. ATP + L-Aspartate + L-Glutamine + H2O <=> AMP + Diphosphate + L-Asparagine + L-Glutamate (R00578, EC 6.3.5.4). Catalysed by asparagine synthase (glutamine-hydrolysing): asnB (D3A95_12885).
- ITP <=> IMP. ITP + H2O <=> IMP + Diphosphate (R00720, EC 3.6.1.66). Catalysed by XTP/dITP diphosphohydrolase: rdgB.
- ITP <=> IDP. ATP + IDP <=> ADP + ITP (R00722, EC 2.7.4.6). Catalysed by nucleoside-diphosphate kinase: ndk.
- Ethanol <=> Acetaldehyde. Ethanol + NAD+ <=> Acetaldehyde + NADH + H+ (R00754, EC 1.1.1.1). Catalysed by acetaldehyde dehydrogenase / alcohol dehydrogenase: adhE.
- Butanal <=> Butanoyl-CoA. Butanal + CoA + NAD+ <=> Butanoyl-CoA + NADH + H+ (R01172, EC 1.2.1.10). Catalysed by acetaldehyde dehydrogenase / alcohol dehydrogenase: adhE.
- Acyl-[acyl-carrier protein] <=> trans-2,3-Dehydroacyl-[acyl-carrier protein]. Acyl-[acyl-carrier protein] + NADP+ <=> trans-2,3-Dehydroacyl-[acyl-carrier protein] + NADPH + H+ (R01404, EC 1.3.1.10). Catalysed by enoyl-[acyl-carrier protein] reductase I: fabI.
- Deoxycytidine <=> dCMP. dCMP + H2O <=> Deoxycytidine + Orthophosphate (R01664, EC 3.1.3.5). Catalysed by 5'/3'-nucleotidase: surE.
- Pyridoxal <=> Pyridoxamine. Pyridoxamine + H2O + Oxygen <=> Pyridoxal + Ammonia + Hydrogen peroxide (R01710, EC 1.4.3.5). Catalysed by pyridoxamine 5'-phosphate oxidase: pdxH.
- Pyridoxal <=> Pyridoxine. Pyridoxine + Oxygen <=> Pyridoxal + Hydrogen peroxide (R01711, EC 1.4.3.5). Catalysed by pyridoxamine 5'-phosphate oxidase: pdxH.
- (R)-S-Lactoylglutathione <=> (R)-Lactate. (R)-S-Lactoylglutathione + H2O <=> Glutathione + (R)-Lactate (R01736, EC 3.1.2.6). Catalysed by hydroxyacylglutathione hydrolase: gloB (D3A95_06330).
- Nicotinamide-beta-riboside <=> Nicotinamide D-ribonucleotide. Nicotinamide D-ribonucleotide + H2O <=> Nicotinamide-beta-riboside + Orthophosphate (R02323, EC 3.1.3.5). Catalysed by 5'/3'-nucleotidase: surE.
- Deoxyuridine <=> dUMP. dUMP + H2O <=> Deoxyuridine + Orthophosphate (R02102, EC 3.1.3.5). Catalysed by 5'/3'-nucleotidase: surE.
- beta-D-Fructose 6-phosphate <=> alpha-D-Glucose 6-phosphate. alpha-D-Glucose 6-phosphate <=> beta-D-Fructose 6-phosphate (R02740, EC 5.3.1.9). Catalysed by glucose-6-phosphate isomerase: D3A95_11510.
- 2-Deoxy-D-ribose 5-phosphate <=> D-Glyceraldehyde 3-phosphate. 2-Deoxy-D-ribose 5-phosphate <=> D-Glyceraldehyde 3-phosphate + Acetaldehyde (R01066, EC 4.1.2.4). Catalysed by deoxyribose-phosphate aldolase: deoC (D3A95_00885).
- 3-Oxoacyl-[acyl-carrier protein] <=> (3R)-3-Hydroxyacyl-[acyl-carrier protein]. (3R)-3-Hydroxyacyl-[acyl-carrier protein] + NADP+ <=> 3-Oxoacyl-[acyl-carrier protein] + NADPH + H+ (R02767, EC 1.1.1.100). Catalysed by 3-oxoacyl-[acyl-carrier protein] reductase: fabG.
- (3R)-3-Hydroxyacyl-[acyl-carrier protein] <=> trans-2,3-Dehydroacyl-[acyl-carrier protein]. (3R)-3-Hydroxyacyl-[acyl-carrier protein] <=> trans-2,3-Dehydroacyl-[acyl-carrier protein] + H2O (R10208, EC 4.2.1.59). Catalysed by 3-hydroxyacyl-[acyl-carrier-protein] dehydratase: fabZ.
- MurAc(oyl-L-Ala-D-gamma-Glu-L-Lys-D-Ala-D-Ala)-diphospho-undecaprenol <=> Undecaprenyl-diphospho-N-acetylmuramoyl-(N-acetylglucosamine)-L-alanyl-gamma-D-glutamyl-L-lysyl-D-alanyl-D-alanine. MurAc(oyl-L-Ala-D-gamma-Glu-L-Lys-D-Ala-D-Ala)-diphospho-undecaprenol + UDP-N-acetyl-alpha-D-glucosamine <=> Undecaprenyl-diphospho-N-acetylmuramoyl-(N-acetylglucosamine)-L-alanyl-gamma-D-glutamyl-L-lysyl-D-alanyl-D-alanine + UDP (R05662, EC 2.4.1.227). Catalysed by UDP-N-acetylglucosamine--N-acetylmuramyl-(pentapeptide) pyrophosphoryl-undecaprenol N-acetylglucosamine transferase: murG.
- XTP <=> Xanthosine 5'-phosphate. XTP + H2O <=> Xanthosine 5'-phosphate + Diphosphate (R02720, EC 3.6.1.66). Catalysed by XTP/dITP diphosphohydrolase: rdgB.
- 3'-AMP <=> Adenosine. 3'-AMP + H2O <=> Adenosine + Orthophosphate (R01562, EC 3.1.3.6). Catalysed by 5'/3'-nucleotidase: surE.
- 3'-UMP <=> Uridine. 3'-UMP + H2O <=> Uridine + Orthophosphate (R01877, EC 3.1.3.6). Catalysed by 5'/3'-nucleotidase: surE.
- Cyanate <=> Carbamate. Cyanate + H+ + HCO3- <=> CO2 + Carbamate (R03546, EC 4.2.1.104). Catalysed by cyanate lyase: cynS (D3A95_12640).
- Carbamate <=> Carbamoyl phosphate. ATP + Carbamate <=> ADP + Carbamoyl phosphate (R01395, EC 6.3.5.5). Catalysed by carbamoyl-phosphate synthase large subunit: carB; carbamoyl-phosphate synthase small subunit: carA.
- L-Selenocysteine <=> L-Alanine + Hydrogen selenide. L-Selenocysteine + Reduced acceptor <=> Hydrogen selenide + L-Alanine + Acceptor (R03599, EC 4.4.1.16). Catalysed by cysteine desulfurase / selenocysteine lyase: sufS (D3A95_08420).
- Glutaminyl-tRNA <=> L-Glutamyl-tRNA(Gln). Glutaminyl-tRNA + L-Glutamate + Orthophosphate + ADP <=> L-Glutamyl-tRNA(Gln) + L-Glutamine + ATP + H2O (R03905, EC 6.3.5.7). Catalysed by aspartyl-tRNA(Asn)/glutamyl-tRNA(Gln) amidotransferase subunit A: gatA (D3A95_05330); aspartyl-tRNA(Asn)/glutamyl-tRNA(Gln) amidotransferase subunit B: gatB (D3A95_12565); aspartyl-tRNA(Asn)/glutamyl-tRNA(Gln) amidotransferase subunit C: gatC (D3A95_11070).
- 3'-CMP <=> Cytidine. 3'-CMP + H2O <=> Cytidine + Orthophosphate (R02370, EC 3.1.3.6). Catalysed by 5'/3'-nucleotidase: surE.
- Selenohomocysteine <=> L-Selenomethionine. Selenohomocysteine + 5-Methyltetrahydropteroyltri-L-glutamate <=> L-Selenomethionine + Tetrahydropteroyltri-L-glutamate (R09365, EC 2.1.1.13). Catalysed by 5-methyltetrahydrofolate--homocysteine methyltransferase: metH.
- Guanosine 3'-phosphate <=> Guanosine. Guanosine 3'-phosphate + H2O <=> Guanosine + Orthophosphate (R02148, EC 3.1.3.6). Catalysed by 5'/3'-nucleotidase: surE.
- trans-3-Chloroallyl aldehyde <=> trans-3-Chloro-2-propene-1-ol. trans-3-Chloro-2-propene-1-ol + NAD+ <=> trans-3-Chloroallyl aldehyde + NADH + H+ (R05233, EC 1.1.1.1). Catalysed by acetaldehyde dehydrogenase / alcohol dehydrogenase: adhE.
- cis-3-Chloroallyl aldehyde <=> cis-3-Chloro-2-propene-1-ol. cis-3-Chloro-2-propene-1-ol + NAD+ <=> cis-3-Chloroallyl aldehyde + NADH + H+ (R05234, EC 1.1.1.1). Catalysed by acetaldehyde dehydrogenase / alcohol dehydrogenase: adhE.
- Cobalt-precorrin 3 <=> Cobalt-precorrin 4. Cobalt-precorrin 3 + S-Adenosyl-L-methionine <=> Cobalt-precorrin 4 + S-Adenosyl-L-homocysteine (R05809, EC 2.1.1.131). Catalysed by cobalt-precorrin 5A hydrolase / cobalt-factor III methyltransferase / precorrin-3B C17-methyltransferase: cobJ.
- Chlorophyll b <=> Chlorophyllide b. Chlorophyllide b + Phytyl diphosphate <=> Chlorophyll b + Diphosphate (R09067, EC 2.5.1.62). Catalysed by chlorophyll/bacteriochlorophyll a synthase: chlG.
- gamma-L-Glutamyl-L-2-aminobutyrate <=> Ophthalmate. ATP + gamma-L-Glutamyl-L-2-aminobutyrate + Glycine <=> ADP + Orthophosphate + Ophthalmate (R10994, EC 6.3.2.3). Catalysed by glutathione synthase: gshB.
- Acyl-[acyl-carrier protein] <=> Acyl phosphate. Acyl-[acyl-carrier protein] + Orthophosphate <=> Acyl phosphate + Acyl-carrier protein (R12240, EC 2.3.1.274). Catalysed by phosphate acyltransferase: plsX (D3A95_03900).

[Other genes on the map]
- D3A95_04360: allophycocyanin [K02092]
- apcB (D3A95_04365): allophycocyanin beta subunit [K02093]
- D3A95_04370: phycobilisome linker polypeptide [K02094]
- apcB (D3A95_08030): phycobilisome core component [K02097]
- D3A95_06680: F0F1 ATP synthase subunit B' [K02109]
- atpE (D3A95_06675): F-type H+-transporting ATPase subunit c [K02110]
- atpA (D3A95_06695): F-type H+/Na+-transporting ATPase subunit alpha [K02111; EC 7.1.2.2, 7.2.2.1]
- atpD (D3A95_04755): F-type H+/Na+-transporting ATPase subunit beta [K02112; EC 7.1.2.2, 7.2.2.1]
- ctaD (D3A95_02795): cytochrome c oxidase subunit I [K02274; EC 7.1.1.9]
- cpcA (D3A95_06425): phycocyanin alpha chain [K02284]
- D3A95_06430: phycocyanin subunit beta [K02285]
- D3A95_06390: phycobilisome rod-core linker polypeptide [K02290]
- D3A95_06395: phycobilisome rod-core linker polypeptide [K02290]
- D3A95_03650: cytochrome b6-f complex subunit IV [K02637]
- D3A95_05360: 2Fe-2S iron-sulfur cluster binding domain-containing protein [K02639]
- D3A95_08555: 2Fe-2S iron-sulfur cluster binding domain-containing protein [K02639]
- petG (D3A95_04055): cytochrome b6-f complex subunit 5 [K02640]
- psaK (D3A95_07770): photosystem I subunit X [K02698]
- D3A95_03730: photosystem I 4.8kDa protein [K02702]
- psbB (D3A95_11040): photosystem II CP47 chlorophyll apoprotein [K02704]
- psbC (D3A95_10590): photosystem II CP43 chlorophyll apoprotein [K02705]
- psbH (D3A95_12790): photosystem II PsbH protein [K02709]
- psbU (D3A95_12480): photosystem II PsbU protein [K02719]
- psbZ (D3A95_06380): photosystem II PsbZ protein [K02724]
- petN (D3A95_03810): cytochrome b6-f complex subunit 8 [K03689]
- mrdA (D3A95_01200): penicillin-binding protein 2 [K05515; EC 3.4.16.4]
- D3A95_04475: D-alanyl-D-alanine carboxypeptidase family protein [K07260; EC 3.4.17.14]
- psb27 (D3A95_09200): photosystem II Psb27 protein [K08902]
- psb28 (D3A95_08585): photosystem II 13kDa protein [K08903]

[Modules complete in this genome]
- Lysine biosynthesis, DAP aminotransferase pathway, aspartate => lysine (M00527)
- Valine/isoleucine biosynthesis, pyruvate => valine / 2-oxobutanoate => isoleucine (M00019)
- Cysteine biosynthesis, serine => cysteine (M00021)
- Tryptophan biosynthesis, chorismate => tryptophan (M00023)
- Ornithine biosynthesis, glutamate => ornithine (M00028)
- De novo purine biosynthesis, PRPP + glutamine => IMP (M00048)
- Adenine ribonucleotide biosynthesis, IMP => ADP,ATP (M00049)
- Guanine ribonucleotide biosynthesis, IMP => GDP,GTP (M00050)
- beta-Oxidation, acyl-CoA synthesis (M00086)
- NAD(P)H:quinone oxidoreductase, chloroplasts and cyanobacteria (M00145)
- Citrate cycle, first carbon oxidation, oxaloacetate => 2-oxoglutarate (M00010)
- Glycolysis, core module involving three-carbon compounds (M00002)
- Pentose phosphate pathway, oxidative phase, glucose-6P => ribulose-5P (M00006)
- Glycolysis (Embden-Meyerhof pathway), glucose => pyruvate (M00001)
- Pentose phosphate pathway, non-oxidative phase, fructose-6P => ribose-5P (M00007)
- Proline biosynthesis, glutamate => proline (M00015)
- Coenzyme A biosynthesis, pantothenate => CoA (M00120)
- Heme biosynthesis, plants and bacteria, glutamate => heme (M00121)
- Biotin biosynthesis, pimeloyl-ACP/CoA => biotin (M00123)
- C5 isoprenoid biosynthesis, non-mevalonate pathway (M00096)
- Cytochrome c oxidase, prokaryotes (M00155)
- UDP-Glc biosynthesis, Glc => UDP-Glc (M00549)
- Glycine cleavage system (M00621)
- F-type ATPase, prokaryotes and chloroplasts (M00157)
- Leucine biosynthesis, 2-oxoisovalerate => 2-oxoisocaproate (M00432)
- Fatty acid biosynthesis, elongation (M00083)
- Photosystem II (M00161)
- Arginine biosynthesis, ornithine => arginine (M00844)
- dTDP-L-Rha biosynthesis, Glc-1P => dTDP-L-Rha (M00793)
- Glycogen biosynthesis, glucose-1P => glycogen/starch (M00854)
- Lipoic acid biosynthesis, plants and bacteria, octanoyl-ACP => dihydrolipoyl-E2/H (M00881)
- Proline degradation, proline => glutamate (M00970)
- UDP-GlcNAc biosynthesis, prokaryotes, Fru-6P => UDP-GlcNAc (M00909)
- UDP-MurNAc biosynthesis, Fru-6P => UDP-MurNAc (M00995)
- GDP-L-Fuc biosynthesis, GDP-Man => GDP-L-Fuc (M01016)
- PreQ1 biosynthesis, GTP => 7-Aminomethyl-7-deazaguanine (M00988)
- Ornithine-ammonia cycle (M00978)
- GDP-Man biosynthesis, Fru-6P => GDP-Man (M01000)
